A KEGG organism pathway
Organism: Acinetobacter baumannii ATCC 17978 (Prokaryotes > Bacteria > other Gammaproteobacteria > Acinetobacter)
Derived from the reference map by orthology, which does not show that the pathway is active here.

Reaction sequence 1 (genes listed for only part of it):
(1) Pyruvate => (R)-2-Methylmalate. Reaction R07399. No gene is listed for this step.
(2) (R)-2-Methylmalate <=> 2-Methylmaleate. (R)-2-Methylmalate <=> 2-Methylmaleate + H2O (R03896, EC 4.2.1.35). Catalysed by 3-isopropylmalate/(R)-2-methylmalate dehydratase large subunit: A1S_0417; 3-isopropylmalate/(R)-2-methylmalate dehydratase small subunit: A1S_0418.
(3) 2-Methylmaleate <=> D-erythro-3-Methylmalate. 2-Methylmaleate + H2O <=> D-erythro-3-Methylmalate (R03898, EC 4.2.1.35). Catalysed by 3-isopropylmalate/(R)-2-methylmalate dehydratase large subunit: A1S_0417; 3-isopropylmalate/(R)-2-methylmalate dehydratase small subunit: A1S_0418.
(4) D-erythro-3-Methylmalate <=> 2-Oxobutanoate. 2-Oxobutanoate + CO2 + NADH + H+ <=> D-erythro-3-Methylmalate + NAD+ (R00994, EC 1.1.1.85). Catalysed by 3-isopropylmalate dehydrogenase: A1S_0420.

Further reactions:
Pyruvate => (S)-2-Acetolactate. (S)-2-Acetolactate + CO2 <=> 2 Pyruvate (R00226, EC 2.2.1.6). Catalysed by acetolactate synthase I/II/III large subunit: A1S_0543, A1S_0958; acetolactate synthase I/III small subunit: A1S_0544.
Itaconate <=> Itaconyl-CoA. ATP + Itaconate + CoA <=> ADP + Orthophosphate + Itaconyl-CoA (R02404, EC 6.2.1.5). Catalysed by succinyl-CoA synthetase alpha subunit: A1S_2719; succinyl-CoA synthetase beta subunit: A1S_2718.

Compounds on the reference map, across all species:
Pyruvate; Acetyl-CoA; L-Glutamate; 2-Oxoglutarate; Acetate; Glyoxylate; Propanoyl-CoA; 2-Oxobutanoate; cis-Aconitate; Itaconate; Itaconyl-CoA; 4-Methylene-L-glutamate; (R)-Acetoin; (3S)-Citramalyl-CoA; 4-Methylene-L-glutamine; Mesaconate; 2-Methylmaleate; trans-Aconitate; (R)-2-Methylmalate; (S)-2-Methylmalate; 2-Hydroxyglutarate; Propanoyl phosphate; L-threo-3-Methylaspartate; (S)-2-Acetolactate; L-erythro-3-Methylmalyl-CoA; 2-Methylfumaryl-CoA; L-threo-3-Methylmalate; Methyloxaloacetate; D-threo-3-Methylmalate; D-erythro-3-Methylmalate; Parapyruvate; 4-Hydroxy-4-methylglutamate; 4-Methylene-2-oxoglutarate; 4-Methyl-L-glutamate; 2-Hydroxyparaconate

Name of this pathway: C5-Branched dibasic acid metabolism - Acinetobacter baumannii ATCC 17978
KEGG pathway acb00660
Class: Metabolism > Carbohydrate metabolism

Related pathways:
Glycolysis / Gluconeogenesis; Citrate cycle (TCA cycle); Alanine, aspartate and glutamate metabolism; Valine, leucine and isoleucine biosynthesis; Pyruvate metabolism; Propanoate metabolism; Nicotinate and nicotinamide metabolism
